One subsystem of Path2Models BMID000000141306, a genome-scale metabolic model of Mycoplasma hominis (strain ATCC 23114 / NBRC 14850 / NCTC 10111 / PG21): 10 reactions and 3 genes.
The model assigns no subsystems; reactions are grouped by the KEGG pathway of their KEGG reaction, so a group may be only a fragment of its pathway. Arrows are two-way because the pipeline did not curate directions.

- L-argininium(1+) + fumarate(2-) <-> (N(omega)-L-arginino)succinate(1-) in the intracellular. 2-(Nomega-L-arginino)succinate arginine-lyase (fumarate-forming) (EC 4.3.2.1), no gene assigned.
- H(+) + diphosphate(3-) + AMP + (N(omega)-L-arginino)succinate(1-) <-> L-citrulline zwitterion + ATP + L-aspartate(1-) in the intracellular. L-Citrulline:L-aspartate ligase (AMP-forming) (EC 6.3.4.5), no gene assigned.
- H(+) + diphosphate(3-) + AMP + L-asparagine zwitterion <-> NH4(+) + ATP + L-aspartate(1-) in the intracellular. L-aspartate:ammonia ligase (AMP-forming) (EC 6.3.1.1, 6.3.5.4), encoded by MHO_3650 or MetaCyc_GBZD_398_MONOMER.
- NH4(+) + L-aspartate(1-) <-> L-asparagine zwitterion + H2O in the intracellular. L-Asparagine amidohydrolase (EC 3.5.1.1, 3.5.1.38, 3.5.5.4), encoded by MHO_3650.
- H2O + ATP + L-glutamine zwitterion + L-aspartate(1-) <-> H(+) + diphosphate(3-) + AMP + L-asparagine zwitterion + L-glutamate in the intracellular. L-aspartate:L-glutamine amido-ligase (AMP-forming) (EC 6.3.5.4), encoded by MHO_3650.
- H2O + L-glutamine zwitterion <-> NH4(+) + L-glutamate in the intracellular. L-Glutamine amidohydrolase (EC 1.4.1.13, 1.4.7.1, 3.5.1.2, 3.5.1.38, 4.3.3.6, 6.3.5.4, 6.3.5.5), no gene assigned.
- H2O + 2 ATP + L-glutamine zwitterion + bicarbonate <-> 2 H(+) + carbamoyl phosphate(2-) + 2 ADP + L-glutamate + phosphate in the intracellular. hydrogen-carbonate:L-glutamine amido-ligase (ADP-forming, carbamate-phosphorylating) (EC 6.3.5.5), no gene assigned.
- 3 H(+) + carbamoyl phosphate(2-) + 2 ADP + phosphate <-> CO(2) + NH4(+) + H2O + 2 ATP in the intracellular. Carbon-dioxide:ammonia ligase (ADP-forming,carbamate-phosphorylating) (EC 6.3.4.16), encoded by MHO_0630.
- H(+) + IMP(2-) + L-aspartate(1-) + GTP <-> 2 H(+) + GDP(2-) + N(6)-(1,2-dicarboxylatoethyl)-AMP(4-) + phosphate in the intracellular. IMP:L-aspartate ligase (GDP-forming) (EC 6.3.4.4), no gene assigned.
- AMP + fumarate(2-) <-> N(6)-(1,2-dicarboxylatoethyl)-AMP(4-) in the intracellular. N6-(1,2-dicarboxyethyl)AMP AMP-lyase (fumarate-forming) (EC 4.3.2.2), no gene assigned.

Genes: MHO_3650, MetaCyc_GBZD_398_MONOMER, MHO_0630

Subsystem: Alanine, aspartate and glutamate metabolism